Cyanoamino acid metabolism in Kosmotoga olearia (strain TBF 19.5.1)
Subsystem of Path2Models BMID000000140326, a genome-scale metabolic model of Kosmotoga olearia (strain TBF 19.5.1). It holds 8 reactions and 11 genes.
The model assigns no subsystems; reactions are grouped by the KEGG pathway of their KEGG reaction, so a group may be only a fragment of its pathway. Arrows are two-way because the pipeline did not curate directions.

reaction | equation | compartment | EC | gene rule | PMID
MNXR2619_i: 5,10-Methylenetetrahydrofolate:glycine hydroxymethyltransferase | (6R)-5,10-methylenetetrahydrofolate + H2O + glycine <-> L-serine + (6S)-5,6,7,8-tetrahydrofolate | intracellular | 2.1.2.1 | Kole_1456 or Kole_1622 or MetaCyc_GHRV_1490_MONOMER | -
MNXR22682_i: RXN-5341.c | H2O + linamarin <-> beta-D-glucose + 2-hydroxy-2-methylpropanenitrile | intracellular | 3.2.1.21 | Kole_0409 or Kole_1034 or MetaCyc_GHRV_426_MONOMER or MetaCyc_GHRV_1057_MONOMER | -
MNXR23958_i: RXN-9674.c | beta-D-glucose + (2R)-2-hydroxy-2-methylbutanenitrile <-> lotaustralin + H2O | intracellular | 3.2.1.21 | Kole_0409 or Kole_1034 or MetaCyc_GHRV_426_MONOMER or MetaCyc_GHRV_1057_MONOMER | -
MNXR12066_i: RXN-9588.c | H2O + dhurrin <-> beta-D-glucose + (S)-4-hydroxymandelonitrile | intracellular | 3.2.1.-, 3.2.1.21 | Kole_0409 or Kole_1034 | -
MNXR8496_i: amygdalin beta-glucosidase | H2O + (R)-amygdalin <-> (R)-prunasin + D-glucopyranose | intracellular | 3.2.1.117, 3.2.1.21 | Kole_0409 or Kole_1034 | -
MNXR8497_i: (R)-Prunasin beta-D-glucohydrolase | H2O + (R)-prunasin <-> mandelonitrile + D-glucopyranose | intracellular | 3.2.1.118, 3.2.1.21 | Kole_0409 or Kole_1034 | -
MNXR842_i: L-Asparagine amidohydrolase | NH4(+) + L-aspartate(1-) <-> L-asparagine zwitterion + H2O | intracellular | 3.5.1.1, 3.5.1.38, 3.5.5.4 | Kole_0248 or Kole_1285 or MetaCyc_GHRV_257_MONOMER | -
MNXR844_i: L-aspartate:ammonia ligase (AMP-forming) | H(+) + diphosphate(3-) + AMP + L-asparagine zwitterion <-> NH4(+) + ATP + L-aspartate(1-) | intracellular | 6.3.1.1, 6.3.5.4 | Kole_0248 or Kole_1285 or MetaCyc_GHRV_1875_MONOMER | -